Path2Models BMID000000142723: Pentose phosphate pathway
Organism: Candidatus Carsonella ruddii HT isolate Thao2000
5 reactions and 4 genes.
The model assigns no subsystems; reactions are grouped by the KEGG pathway of their KEGG reaction, so a group may be only a fragment of its pathway. Arrows are two-way because the pipeline did not curate directions.

- sedoheptulose 7-phosphate(2-) + D-glyceraldehyde 3-phosphate ⇌ D-xylulose 5-phosphate(2-) + D-ribose 5-phosphate in the intracellular. Sedoheptulose-7-phosphate:D-glyceraldehyde-3-phosphate glycolaldehyde transferase (EC 2.2.1.1), encoded by A355_013.
- D-xylulose 5-phosphate(2-) ⇌ D-ribulose 5-phosphate(2-) in the intracellular. D-Ribulose-5-phosphate 3-epimerase (EC 5.1.3.1), encoded by A355_092.
- CO(2) + D-ribulose 5-phosphate(2-) + NADPH ⇌ 6-phosphonatooxy-D-gluconate + NADP(+) in the intracellular. 6-phospho-D-gluconate:NADP+ 2-oxidoreductase (decarboxylating) (EC 1.1.1.-, 1.1.1.44), encoded by A355_042.
- D-xylulose 5-phosphate(2-) + D-erythrose 4-phosphate(2-) ⇌ D-glyceraldehyde 3-phosphate + beta-D-fructofuranose 6-phosphate(2-) in the intracellular. D-Fructose 6-phosphate:D-glyceraldehyde-3-phosphate glycolaldehyde transferase (EC 2.2.1.1), encoded by A355_013.
- D-erythrose 4-phosphate(2-) + beta-D-fructofuranose 6-phosphate(2-) ⇌ sedoheptulose 7-phosphate(2-) + D-glyceraldehyde 3-phosphate in the intracellular. sedoheptulose-7-phosphate:D-glyceraldehyde-3-phosphate glyceronetransferase (EC 2.2.1.2), encoded by A355_0137.

Genes: A355_013, A355_092, A355_042, A355_0137